# O-Antigen nucleotide sugar biosynthesis - Eubacterium siraeum 70/3
KEGG pathway esu00541
Organism: Eubacterium siraeum 70/3 (Prokaryotes > Bacteria > Clostridia > unclassified Oscillospiraceae)
Projected from a reference pathway through KEGG orthologs, so not all of it need apply to this organism.
Class: Metabolism > Glycan biosynthesis and metabolism

## CDP-Abe biosynthesis, Glc-1P => CDP-Abe (module M01030, partly present)
1) D-Glucose 1-phosphate <=> CDP-glucose. CTP + D-Glucose 1-phosphate <=> Diphosphate + CDP-glucose (R00956, EC 2.7.7.33). Catalysed by glucose-1-phosphate cytidylyltransferase: EUS_16980.
2) CDP-glucose => CDP-4-dehydro-6-deoxy-D-glucose. CDP-glucose <=> CDP-4-dehydro-6-deoxy-D-glucose + H2O (R02426, EC 4.2.1.45). Catalysed by CDP-glucose 4,6-dehydratase: EUS_16950.
3) CDP-4-dehydro-6-deoxy-D-glucose => CDP-4-dehydro-3,6-dideoxy-D-glucose. Reaction R03391 or R03392. No gene is listed for this step.
4) CDP-4-dehydro-3,6-dideoxy-D-glucose => CDP-abequose. Reaction R08711. No gene is listed for this step.

## Further reactions
  dTDP-4-oxo-6-deoxy-D-glucose <=> dTDP-4-dehydro-beta-L-rhamnose (R06514, EC 5.1.3.13). Catalysed by dTDP-4-dehydrorhamnose 3,5-epimerase: EUS_16930.
  D-Glucose 1-phosphate <=> UDP-glucose. UTP + D-Glucose 1-phosphate <=> Diphosphate + UDP-glucose (R00289, EC 2.7.7.9). Catalysed by UTP--glucose-1-phosphate uridylyltransferase: EUS_23150.

## Other genes on the map
  EUS_15090: UDP-galactose 4-epimerase [K01784; EC 5.1.3.2]
  EUS_16940: Nucleoside-diphosphate-sugar epimerases [K01784; EC 5.1.3.2]
  EUS_16920: UDP-galactopyranose mutase [K01854; EC 5.4.99.9]
  EUS_22460: UDP-galactopyranose mutase [K01854; EC 5.4.99.9]
  EUS_13740: mannose-6-phosphate isomerase, type 1 [K01809; EC 5.3.1.8]
